bin.6.strict (franciscozorrilla/metaGEM): Reactions with no subsystem
Organism: an organism or community that the file does not name
6 reactions and 4 genes.

- D-Glucosamine 6-phosphate => D-Glucosamine 1-phosphate in the cytosol. Phosphoglucosamine mutase (EC 5.4.2.10), no gene assigned.
- 3-Phospho-D-glycerate <=> D-Glycerate 2-phosphate in the cytosol. Phosphoglycerate mutase (EC 5.4.2.12), encoded by NODE_39_length_18709_cov_4_331403.
- 0.000215957 10-Formyltetrahydrofolate + 0.497466 L-Alanine + 0.000215957 S-Adenosyl-L-methionine + 0.286451 L-Arginine + 0.233442 L-Asparagine + 0.233442 L-Aspartate + 52.4155 ATP + 0.00504062 Calcium + 0.00504062 Chloride + 0.000557809 CoA + 9.68419e-05 Co2+ + 0.129292 CTP + 0.000686609 Cu2+ + 0.0886878 L-Cysteine + 0.0253397 DATP + 0.0261638 DCTP + 0.0261638 DGTP + 0.0253397 DTTP + 0.000215957 FAD + 0.00650293 Fe2+ + 0.00756142 Fe3+ + 0.254849 L-Glutamine + 0.254849 L-Glutamate + 0.59329 Glycine + 0.208303 GTP + 47.0666 H2O + 0.0917461 L-Histidine + 0.281354 L-Isoleucine + 0.189029 Potassium + 0.436303 L-Leucine + 0.332324 L-Lysine + 0.148832 L-Methionine + 0.00840103 Magnesium + 0.000215957 5,10-Methylenetetrahydrofolate + 0.000669178 Mn2+ + 9.68419e-05 Menaquinol 8 + 0.00177318 NAD+ + 0.000432883 NADP+ + 0.179414 L-Phenylalanine + 0.214074 L-Proline + 0.000215957 Pyridoxal 5'-phosphate + 0.000215957 Riboflavin + 0.208977 L-Serine + 0.004201 Sulfate + 0.000215957 5,6,7,8-Tetrahydrofolate + 0.000215957 Thiamine diphosphate + 0.245675 L-Threonine + 0.0550478 L-Tryptophan + 0.133541 L-Tyrosine + 0.0968419 Undecaprenyl-diphospho-N-acetylmuramoyl-(N-acetylglucosamine)-L-ala-D-glu-meso-2,6-diaminopimeloyl-D-ala-D-ala + 0.139553 UTP + 0.409798 L-Valine + 0.000330231 Zinc => 52.2462 ADP + 52.2462 H+ + 52.242 Phosphate + 0.749462 Diphosphate in the cytosol. Biomass reaction, no gene assigned.
- H+ + NADH + 2 NADP+ + Ferredoxin (reduced form 4:2) => NAD+ + 2 NADPH + Ferredoxin (oxidized form 4:2) in the cytosol. Ferredoxin : nadp reductase, encoded by NODE_75_length_8099_cov_4_654774.
- CoA + Pyruvate + Ferredoxin (oxidized form 4:2) <=> Acetyl-CoA + CO2 + H+ + Ferredoxin (reduced form 4:2) in the cytosol. Pyruvate synthase, encoded by NODE_34_length_20377_cov_4_456992.
- 16 ATP + 16 H2O + 4 Ferredoxin (reduced form 4:2) + Nitrogen => 16 ADP + 6 H+ + H2 + 2 Ammonium + 16 Phosphate + 4 Ferredoxin (oxidized form 4:2) in the cytosol. Nitrogenase, encoded by NODE_21_length_28033_cov_4_382765.

Genes: NODE_75_length_8099_cov_4_654774, NODE_21_length_28033_cov_4_382765, NODE_39_length_18709_cov_4_331403, NODE_34_length_20377_cov_4_456992